Inositol phosphate metabolism in Corynebacterium pseudotuberculosis (strain 1002)
Subsystem of Path2Models BMID000000142221, a genome-scale metabolic model of Corynebacterium pseudotuberculosis (strain 1002). It holds 5 reactions and 3 genes.
The model assigns no subsystems; reactions are grouped by the KEGG pathway of their KEGG reaction, so a group may be only a fragment of its pathway. Arrows are two-way because the pipeline did not curate directions.

1. D-glyceraldehyde-3-phosphate aldose-ketose-isomerase (MNXR5115_i), EC 5.3.1.1
   glycerone phosphate ⇌ D-glyceraldehyde 3-phosphate  (intracellular)
   Genes: Cp1002_1104

2. 1D-myo-inositol-3-phosphate lyase (isomerizing) (MNXR60386_i), EC 5.5.1.4
   beta-D-glucose 6-phosphate(2-) ⇌ 1D-myo-inositol 3-phosphate(2-)  (intracellular)
   Genes: Cp1002_0066

3. 1D-myo-Inositol 3-phosphate phosphohydrolase (MNXR3546_i), EC 3.1.3.25
   H2O + 1D-myo-inositol 3-phosphate(2-) ⇌ myo-inositol + phosphate  (intracellular)
   Genes: Cp1002_1352

4. 1D-myo-Inositol 4-phosphate phosphohydrolase (MNXR3547_i), EC 3.1.3.25
   H2O + 1D-myo-inositol 4-phosphate(2-) ⇌ myo-inositol + phosphate  (intracellular)
   Genes: Cp1002_1352

5. 1D-myo-Inositol 1-phosphate phosphohydrolase (MNXR3542_i), EC 3.1.3.25
   H2O + 1D-myo-inositol 1-phosphate(2-) ⇌ myo-inositol + phosphate  (intracellular)
   Genes: Cp1002_1352